A KEGG organism pathway
Organism: Bifidobacterium animalis subsp. lactis BLC1 (Prokaryotes > Bacteria > Actinomycetota > Bifidobacterium)
Genes are placed on KEGG's reference pathway by orthology. The organism may not use every step.

## Reactions
* 1D-myo-Inositol 3-phosphate => myo-Inositol. 1D-myo-Inositol 3-phosphate + H2O <=> myo-Inositol + Orthophosphate (R01187, EC 3.1.3.25). Catalysed by myo-inositol-1(or 4)-monophosphatase: BLC1_0612.
* Inositol 1-phosphate => myo-Inositol. Inositol 1-phosphate + H2O <=> myo-Inositol + Orthophosphate (R01185, EC 3.1.3.25). Catalysed by myo-inositol-1(or 4)-monophosphatase: BLC1_0612.
* Glycerone phosphate => D-Glyceraldehyde 3-phosphate. D-Glyceraldehyde 3-phosphate <=> Glycerone phosphate (R01015, EC 5.3.1.1). Catalysed by triosephosphate isomerase (TIM): BLC1_0809.
* myo-Inositol 4-phosphate => myo-Inositol. myo-Inositol 4-phosphate + H2O <=> myo-Inositol + Orthophosphate (R01186, EC 3.1.3.25). Catalysed by myo-inositol-1(or 4)-monophosphatase: BLC1_0612.
* D-Glucose 6-phosphate <=> 1D-myo-Inositol 3-phosphate (R07324, EC 5.5.1.4). Catalysed by myo-inositol-1-phosphate synthase: BLC1_0210.

The pathway described above: Inositol phosphate metabolism - Bifidobacterium animalis subsp. lactis BLC1
KEGG pathway bbc00562
Class: Metabolism > Carbohydrate metabolism
